Cysteine and methionine metabolism in Lacticaseibacillus rhamnosus
Subsystem of Lactobacillus rhamnosus strain Lrh16 (Tjmoutinho/Lactobacillus), a genome-scale metabolic model of Lacticaseibacillus rhamnosus. It holds 9 reactions and 12 genes.
The model file names no subsystems; reactions are grouped by the subsystem or pathway that their identifiers have in BiGG, VMH, KEGG or MetaCyc, so a group may be only a fragment of its pathway.

- H2O + 5-Methylthioadenosine ⇌ Adenine + 5-Methylthio-D-ribose in the cytosol. Methylthioadenosine methylthioribohydrolase (EC 3.2.2.16, 3.2.2.9), encoded by 47715_._166_._peg_._1227 and 47715_._166_._peg_._1227.
- H2O + S-Adenosyl-homocysteine ⇌ Adenine + S-Ribosylhomocysteine in the cytosol. S-Adenosyl-L-homocysteine homocysteinylribohydrolase (EC 3.2.2.9), encoded by 47715_._166_._peg_._1227 and 47715_._166_._peg_._1227.
- Homocysteine + 5-Methyltetrahydropteroyltri-L-glutamate ⇌ L-Methionine + Tetrahydropteroyltri-L-glutamate in the cytosol. 5-Methyltetrahydropteroyltri-L-glutamate:L-homocysteine S-methyltransferase (EC 2.1.1.14), encoded by 47715_._166_._peg_._1791.
- H2O + ATP + L-Methionine → Phosphate + PPi + S-Adenosyl-L-methionine + H+ in the cytosol. ATP:L-methionine S-adenosyltransferase (EC 2.5.1.6), encoded by 47715_._166_._peg_._1910.
- L-Glutamate + 4-methylthio 2-oxobutyrate ⇌ 2-Oxoglutarate + L-Methionine in the cytosol. 2-keto-4-methylthiobutyrate transamination (EC 2.6.1.5, 2.6.1.57), encoded by 47715_._166_._peg_._2019.
- NAD + 3-Mercaptolactate ⇌ NADH + H+ + Mercaptopyruvate in the cytosol. 3-Mercaptolactate:NAD+ oxidoreductase (EC 1.1.1.27), encoded by 47715_._166_._peg_._1132 or 47715_._166_._peg_._1463 or 47715_._166_._peg_._1531 or 47715_._166_._peg_._1802.
- Succinyl-CoA + L-Homoserine → CoA + O-Succinyl-L-homoserine in the cytosol. Succinyl-CoA:L-homoserine O-succinyltransferase (EC 2.3.1.46), encoded by 47715_._166_._peg_._2399.
- H2S + O-Acetyl-L-serine → Acetate + L-Cysteine in the cytosol. O3-acetyl-L-serine:hydrogen-sulfide 2-amino-2-carboxyethyltransferase (EC 2.5.1.47, 2.5.1.65), encoded by 47715_._166_._peg_._2398.
- H2O + L-Cysteine → NH3 + Pyruvate + H+ + H2S in the cytosol. L-Cysteine hydrogen-sulfide-lyase (deaminating; pyruvate-forming) (EC 4.1.99.1, 4.4.1.1, 4.4.1.28), encoded by 47715_._166_._peg_._2395 or 47715_._166_._peg_._1426.

Genes: 47715_._166_._peg_._1227, 47715_._166_._peg_._2398, 47715_._166_._peg_._1791, 47715_._166_._peg_._2395, 47715_._166_._peg_._1426, 47715_._166_._peg_._1910, 47715_._166_._peg_._1132, 47715_._166_._peg_._1463, 47715_._166_._peg_._1531, 47715_._166_._peg_._1802, 47715_._166_._peg_._2019, 47715_._166_._peg_._2399